SRR9275565.asm1 (Gibbons-Lab/2021_microbiome_course_data): Secondary transporters
Organism: an organism or community that the file does not name
6 reactions and 6 genes.
The model file names no subsystems; reactions are grouped by the subsystem or pathway that their identifiers have in BiGG, VMH, KEGG or MetaCyc, so a group may be only a fragment of its pathway.

- 4-aminobenzoate-glutamate [extracellular space] + H+ [extracellular space] → 4-aminobenzoate-glutamate [cytosol] + H+ [cytosol]. ABG4t2, encoded by k141_524_4.
- Calcium [cytosol] + Sodium [extracellular space] ⇌ Calcium [extracellular space] + Sodium [cytosol]. CAt6, encoded by k141_1085_48.
- Beta D-Galactose [extracellular space] + H+ [extracellular space] → Beta D-Galactose [cytosol] + H+ [cytosol]. GALt2_3, no gene assigned.
- H+ [extracellular space] + Sodium [extracellular space] → H+ [cytosol] + Sodium [cytosol]. NAt6, encoded by k141_668_168 or k141_889_25.
- H+ [extracellular space] + D-Sorbitol [extracellular space] → H+ [cytosol] + D-Sorbitol [cytosol]. D sorbitol transport in via proton symport, encoded by k141_369_47.
- Sodium [extracellular space] + Phosphate [extracellular space] → Sodium [cytosol] + Phosphate [cytosol]. Major Facilitator(MFS) TCDB:2.A.1.14.6, encoded by k141_1147_154.